Path2Models BMID000000141724: Tetracycline biosynthesis
Organism: Methylomonas methanica (strain MC09)
2 reactions and 5 genes.
The model assigns no subsystems; reactions are grouped by the KEGG pathway of their KEGG reaction, so a group may be only a fragment of its pathway. Arrows are two-way because the pipeline did not curate directions.

1. 4-keto-anhydrotetracycline:FADH2 oxidoreductase (7-halogenating), EC 1.14.14.-
   2 H2O + FAD + 4-Dedimethylamine-4-oxo-anhydro-7-Cl-tetracycline <=> H(+) + FADH2 + dioxygen + Cl(-) + 4-Dedimethylamino-4-oxo-anhydrotetracycline  (intracellular)
   Genes: Metme_1103
   KEGG R05456

2. Acetyl-CoA:carbon-dioxide ligase (ADP-forming), EC 6.4.1.2
   H(+) + malonyl-CoA(5-) + ADP + phosphate <=> acetyl-CoA(4-) + ATP + bicarbonate  (intracellular)
   Genes: Metme_0607 or Metme_1743 or Metme_1744 or Metme_3400
   KEGG R00742

Genes: Metme_1103, Metme_0607, Metme_1743, Metme_1744, Metme_3400